Reactions with no subsystem in Wolbachia sp. (part 2 of 3)
Subsystem of Wolbachia sp. endosymbiont of Drosophila melanogaster SEED model (ModelSEED/ProjectNotebooks), a genome-scale metabolic model of Wolbachia sp.. It holds 436 reactions and 196 genes.

- H2O + Diisoheptadecanoylphosphatidylglycerophosphate → Phosphate + H+ + Diisoheptadecanoylphosphatidylglycerol in the cytosol. isoheptadecanoyl-Phosphatidylglycerophosphate phosphohydrolase (EC 3.1.3.27), encoded by peg.653.
- ATP + 1,2-Diisoheptadecanoyl-sn-glycerol ⇌ ADP + 1,2-diisoheptadecanoyl-sn-glycerol 3-phosphate in the cytosol. isoheptadecanoyl-Diacylglycerol kinase (EC 2.7.1.107), encoded by peg.1044.
- CoA + Octodecanoyl-ACP ⇌ strcoa + ACP in the cytosol. stearyl-ACP:[acyl-carrier-protein] transferase (EC 2.3.1.3), encoded by peg.784.
- strcoa + 1-octadecanoyl-sn-glycerol 3-phosphate → CoA + 1,2-dioctadecanoyl-sn-glycerol 3-phosphate in the cytosol. stearoyl-1-acylglycerol-3-phosphate O-acyltransferase (EC 2.3.1.51), encoded by peg.1030.
- CTP + 1,2-dioctadecanoyl-sn-glycerol 3-phosphate ⇌ PPi + CDP-1,2-dioctadecanoylglycerol in the cytosol. CDP-diacylglycerol synthetase (n-C18:0) (EC 2.7.7.41), encoded by peg.469.
- L-Serine + CDP-1,2-dioctadecanoylglycerol → CMP + H+ + phosphatidylserine dioctadecanoyl in the cytosol. Phosphatidylserine syntase (n-C18:0) (EC 2.7.8.8), encoded by peg.936.
- 2 H+ + phosphatidylserine dioctadecanoyl ⇌ CO2 + phosphatidylethanolamine dioctadecanoyl in the cytosol. Phosphatidylserine decarboxylase (n-C18:0) (EC 4.1.1.65), encoded by peg.937.
- Glycerol-3-phosphate + CDP-1,2-dioctadecanoylglycerol ⇌ CMP + Phosphatidylglycerophosphate dioctadecanoyl in the cytosol. Phosphatidylglycerol synthase (n-C18:0) (EC 2.7.8.5), encoded by peg.435.
- H2O + Phosphatidylglycerophosphate dioctadecanoyl → Phosphate + H+ + Phosphatidylglycerol dioctadecanoyl in the cytosol. phosphatidylglycerol phosphate phosphatase (n-C18:0) (EC 3.1.3.27), encoded by peg.653.
- ATP + 1,2-Diacyl-sn-glycerol dioctadecanoyl ⇌ ADP + 1,2-dioctadecanoyl-sn-glycerol 3-phosphate in the cytosol. diacylglycerol kinase (n-C18:0) (EC 2.7.1.107), encoded by peg.1044.
- Glycerol-3-phosphate + strcoa → CoA + 1-octadecanoyl-sn-glycerol 3-phosphate in the cytosol. stearoyl-glycerol-3-phosphate O-acyltransferase (EC 2.3.1.15), encoded by peg.879 and peg.933.
- Octadecanoyl-ACP + 1-octadecanoyl-sn-glycerol 3-phosphate → ACP + 1,2-dioctadecanoyl-sn-glycerol 3-phosphate in the cytosol. 1-octadecanoyl-sn-glycerol 3-phosphate O-acyltransferase (n-C18:0) (EC 2.3.1.51), encoded by peg.1030.
- NADPH + H+ + 5-methyl-3-oxo-hexanoyl-ACP ⇌ NADP + 5-methyl-3-hydroxy-hexanoyl-ACP in the cytosol. 5-methyl-3-oxo-hexanoyl-ACP:NADP+ oxidoreductase (EC 1.1.1.0), encoded by peg.579.
- 5-methyl-3-hydroxy-hexanoyl-ACP ⇌ H2O + 5-methyl-trans-hex-2-enoyl-ACP in the cytosol. 5-methyl-3-hydroxy-hexanoyl-ACP hydro-lyase (EC 4.2.1.0), encoded by peg.969.
- NADH + H+ + 5-methyl-trans-hex-2-enoyl-ACP → NAD + 5-methyl-hexanoyl-ACP in the cytosol. 5-methyl-trans-hex-2-enoyl-ACP:NAD+ oxidoreductase (A-specific) (EC 1.3.1.0), encoded by peg.76.
- H+ + Malonyl-acyl-carrierprotein- + 5-methyl-hexanoyl-ACP → CO2 + ACP + 7-methyl-3-oxo-octanoyl-ACP in the cytosol. 5-methyl-hexanoyl-ACP:malonyl-[acyl-carrier-protein] C-acyltransferase (decarboxylating) (EC 2.3.1.0), encoded by peg.1071 and peg.878.
- NADPH + H+ + 7-methyl-3-oxo-octanoyl-ACP ⇌ NADP + 7-methyl-3-hydroxy-octanoyl-ACP in the cytosol. 7-methyl-3-oxo-octanoyl-ACP:NADP+ oxidoreductase (EC 1.1.1.0), encoded by peg.579.
- 7-methyl-3-hydroxy-octanoyl-ACP ⇌ H2O + 7-methyl-trans-oct-2-enoyl-ACP in the cytosol. 7-methyl-3-hydroxy-octanoyl-ACP hydro-lyase (EC 4.2.1.0), encoded by peg.969.
- NADH + H+ + 7-methyl-trans-oct-2-enoyl-ACP → NAD + 7-methyl-octanoyl-ACP in the cytosol. 7-methyl-trans-oct-2-enoyl-ACP:NAD+ oxidoreductase (A-specific) (EC 1.3.1.0), encoded by peg.76.
- H+ + Malonyl-acyl-carrierprotein- + 7-methyl-octanoyl-ACP → CO2 + ACP + 9-methyl-3-oxo-decanoyl-ACP in the cytosol. 7-methyl-octanoyl-ACP:malonyl-[acyl-carrier-protein] C-acyltransferase (decarboxylating) (EC 2.3.1.0), encoded by peg.1071 and peg.878.
- NADPH + H+ + 9-methyl-3-oxo-decanoyl-ACP ⇌ NADP + 9-methyl-3-hydroxy-decanoyl-ACP in the cytosol. 9-methyl-3-oxo-decanoyl-ACP:NADP+ oxidoreductase (EC 1.1.1.0), encoded by peg.579.
- 9-methyl-3-hydroxy-decanoyl-ACP ⇌ H2O + 9-methyl-trans-dec-2-enoyl-ACP in the cytosol. 9-methyl-3-hydroxy-decanoyl-ACP hydro-lyase (EC 4.2.1.0), encoded by peg.969.
- NADH + H+ + 9-methyl-trans-dec-2-enoyl-ACP → NAD + 9-methyl-decanoyl-ACP in the cytosol. 9-methyl-trans-dec-2-enoyl-ACP:NAD+ oxidoreductase (A-specific) (EC 1.3.1.0), encoded by peg.76.
- H+ + Malonyl-acyl-carrierprotein- + 9-methyl-decanoyl-ACP → CO2 + ACP + 11-methyl-3-oxo-dodecanoyl-ACP in the cytosol. 9-methyl-decanoyl-ACP:malonyl-[acyl-carrier-protein] C-acyltransferase (decarboxylating) (EC 2.3.1.0), encoded by peg.1071 and peg.878.
- NADPH + H+ + 11-methyl-3-oxo-dodecanoyl-ACP ⇌ NADP + 11-methyl-3-hydroxy-dodecanoyl-ACP in the cytosol. 11-methyl-3-oxo-dodecanoyl-ACP:NADP+ oxidoreductase (EC 1.1.1.0), encoded by peg.579.
- 11-methyl-3-hydroxy-dodecanoyl-ACP ⇌ H2O + 11-methyl-trans-dodec-2-enoyl-ACP in the cytosol. 11-methyl-3-hydroxy-dodecanoyl-ACP hydro-lyase (EC 4.2.1.0), encoded by peg.969.
- NADH + H+ + 11-methyl-trans-dodec-2-enoyl-ACP → NAD + 11-methyl-dodecanoyl-ACP in the cytosol. 11-methyl-trans-dodec-2-enoyl-ACP:NAD+ oxidoreductase (A-specific) (EC 1.3.1.0), encoded by peg.76.
- H+ + Malonyl-acyl-carrierprotein- + 11-methyl-dodecanoyl-ACP → CO2 + ACP + 13-methyl-3-oxo-tetra-decanoyl-ACP in the cytosol. 11-methyl-dodecanoyl-ACP:malonyl-[acyl-carrier-protein] C-acyltransferase (decarboxylating) (EC 2.3.1.0), encoded by peg.1071 and peg.878.
- NADPH + H+ + 13-methyl-3-oxo-tetra-decanoyl-ACP ⇌ NADP + 13-methyl-3-hydroxy-tetra-decanoyl-ACP in the cytosol. 13-methyl-3-oxo-tetra-decanoyl-ACP:NADP+ oxidoreductase (EC 1.1.1.0), encoded by peg.579.
- 13-methyl-3-hydroxy-tetra-decanoyl-ACP ⇌ H2O + 13-methyl-trans-tetra-dec-2-enoyl-ACP in the cytosol. 13-methyl-3-hydroxy-tetra-decanoyl-ACP hydro-lyase (EC 4.2.1.0), encoded by peg.969.
- NADH + H+ + 13-methyl-trans-tetra-dec-2-enoyl-ACP → NAD + 13-methyl-tetra-decanoyl-ACP in the cytosol. 13-methyl-trans-tetra-dec-2-enoyl-ACP:NAD+ oxidoreductase (A-specific) (EC 1.3.1.0), encoded by peg.76.
- H+ + Malonyl-acyl-carrierprotein- + 13-methyl-tetra-decanoyl-ACP → CO2 + ACP + 15-methyl-3-oxo-hexa-decanoyl-ACP in the cytosol. 13-methyl-tetra-decanoyl-ACP:malonyl-[acyl-carrier-protein] C-acyltransferase (decarboxylating) (EC 2.3.1.0), encoded by peg.1071 and peg.878.
- NADPH + H+ + 15-methyl-3-oxo-hexa-decanoyl-ACP ⇌ NADP + 15-methyl-3-hydroxy-hexa-decanoyl-ACP in the cytosol. 15-methyl-3-oxo-hexa-decanoyl-ACP:NADP+ oxidoreductase (EC 1.1.1.0), encoded by peg.579.
- 15-methyl-3-hydroxy-hexa-decanoyl-ACP ⇌ H2O + 15-methyl-trans-hexa-dec-2-enoyl-ACP in the cytosol. 15-methyl-3-hydroxy-hexa-decanoyl-ACP hydro-lyase (EC 4.2.1.0), encoded by peg.969.
- NADH + H+ + 15-methyl-trans-hexa-dec-2-enoyl-ACP → NAD + 15-methyl-hexa-decanoyl-ACP in the cytosol. 15-methyl-trans-hexa-dec-2-enoyl-ACP:NAD+ oxidoreductase (A-specific) (EC 1.3.1.0), encoded by peg.76.
- CTP + 1,2-ditetradecanoyl-sn-glycerol 3-phosphate ⇌ PPi + CDP-1,2-ditetradecanoylglycerol in the cytosol. CDP-diacylglycerol synthetase (n-C14:0) (EC 2.7.7.41), encoded by peg.469.
- L-Serine + CDP-1,2-ditetradecanoylglycerol → CMP + H+ + phosphatidylserine ditetradecanoyl in the cytosol. Phosphatidylserine syntase (n-C14:0) (EC 2.7.8.8), encoded by peg.936.
- 2 H+ + phosphatidylserine ditetradecanoyl ⇌ CO2 + phosphatidylethanolamine ditetradecanoyl in the cytosol. Phosphatidylserine decarboxylase (n-C14:0) (EC 4.1.1.65), encoded by peg.937.
- Glycerol-3-phosphate + CDP-1,2-ditetradecanoylglycerol ⇌ CMP + Phosphatidylglycerophosphate ditetradecanoyl in the cytosol. Phosphatidylglycerol synthase (n-C14:0) (EC 2.7.8.5), encoded by peg.435.
- H2O + Phosphatidylglycerophosphate ditetradecanoyl → Phosphate + H+ + Phosphatidylglycerol ditetradecanoyl in the cytosol. phosphatidylglycerol phosphate phosphatase (n-C14:0) (EC 3.1.3.27), encoded by peg.653.
- ATP + 1,2-Diacyl-sn-glycerol ditetradecanoyl ⇌ ADP + 1,2-ditetradecanoyl-sn-glycerol 3-phosphate in the cytosol. diacylglycerol kinase (n-C14:0) (EC 2.7.1.107), encoded by peg.1044.
- Myristoyl-CoA + 1-tetradecanoyl-sn-glycerol 3-phosphate → CoA + 1,2-ditetradecanoyl-sn-glycerol 3-phosphate in the cytosol. myristoyl-1-acylglycerol-3-phosphate O-acyltransferase (EC 2.3.1.51), encoded by peg.1030.
- NADPH + H+ + 4-methyl-3-oxo-pentanoyl-ACP ⇌ NADP + 4-methyl-3-hydroxy-pentanoyl-ACP in the cytosol. 4-methyl-3-oxo-pentanoyl-ACP:NADP+ oxidoreductase (EC 1.1.1.0), encoded by peg.579.
- 4-methyl-3-hydroxy-pentanoyl-ACP ⇌ H2O + 4-methyl-trans-pent-2-enoyl-ACP in the cytosol. 4-methyl-3-hydroxy-pentanoyl-ACP hydro-lyase (EC 4.2.1.0), encoded by peg.969.
- NADH + H+ + 4-methyl-trans-pent-2-enoyl-ACP → NAD + 4-methyl-pentanoyl-ACP in the cytosol. 4-methyl-trans-pent-2-enoyl-ACP:NAD+ oxidoreductase (A-specific) (EC 1.3.1.0), encoded by peg.76.
- H+ + Malonyl-acyl-carrierprotein- + 4-methyl-pentanoyl-ACP → CO2 + ACP + 6-methyl-3-oxo-heptanoyl-ACP in the cytosol. 4-methyl-pentanoyl-ACP:malonyl-[acyl-carrier-protein] C-acyltransferase (decarboxylating) (EC 2.3.1.0), encoded by peg.1071 and peg.878.
- NADPH + H+ + 6-methyl-3-oxo-heptanoyl-ACP ⇌ NADP + 6-methyl-3-hydroxy-heptanoyl-ACP in the cytosol. 6-methyl-3-oxo-heptanoyl-ACP:NADP+ oxidoreductase (EC 1.1.1.0), encoded by peg.579.
- 6-methyl-3-hydroxy-heptanoyl-ACP ⇌ H2O + 6-methyl-trans-hept-2-enoyl-ACP in the cytosol. 6-methyl-3-hydroxy-heptanoyl-ACP hydro-lyase (EC 4.2.1.0), encoded by peg.969.
- NADH + H+ + 6-methyl-trans-hept-2-enoyl-ACP → NAD + 6-methyl-heptanoyl-ACP in the cytosol. 6-methyl-trans-hept-2-enoyl-ACP:NAD+ oxidoreductase (A-specific) (EC 1.3.1.0), encoded by peg.76.
- H+ + Malonyl-acyl-carrierprotein- + 6-methyl-heptanoyl-ACP → CO2 + ACP + 8-methyl-3-oxo-nonanoyl-ACP in the cytosol. 6-methyl-heptanoyl-ACP:malonyl-[acyl-carrier-protein] C-acyltransferase (decarboxylating) (EC 2.3.1.0), encoded by peg.1071 and peg.878.
- NADPH + H+ + 8-methyl-3-oxo-nonanoyl-ACP ⇌ NADP + 8-methyl-3-hydroxy-nonanoyl-ACP in the cytosol. 8-methyl-3-oxo-nonanoyl-ACP:NADP+ oxidoreductase (EC 1.1.1.0), encoded by peg.579.
- 8-methyl-3-hydroxy-nonanoyl-ACP ⇌ H2O + 8-methyl-trans-non-2-enoyl-ACP in the cytosol. 8-methyl-3-hydroxy-nonanoyl-ACP hydro-lyase (EC 4.2.1.0), encoded by peg.969.
- NADH + H+ + 8-methyl-trans-non-2-enoyl-ACP → NAD + 8-methyl-nonanoyl-ACP in the cytosol. 8-methyl-trans-non-2-enoyl-ACP:NAD+ oxidoreductase (A-specific) (EC 1.3.1.0), encoded by peg.76.
- H+ + Malonyl-acyl-carrierprotein- + 8-methyl-nonanoyl-ACP → CO2 + ACP + 10-methyl-3-oxo-undecanoyl-ACP in the cytosol. 8-methyl-nonanoyl-ACP:malonyl-[acyl-carrier-protein] C-acyltransferase (decarboxylating) (EC 2.3.1.0), encoded by peg.1071 and peg.878.
- NADPH + H+ + 10-methyl-3-oxo-undecanoyl-ACP ⇌ NADP + 10-methyl-3-hydroxy-undecanoyl-ACP in the cytosol. 10-methyl-3-oxo-undecanoyl-ACP:NADP+ oxidoreductase (EC 1.1.1.0), encoded by peg.579.
- 10-methyl-3-hydroxy-undecanoyl-ACP ⇌ H2O + 10-methyl-trans-undec-2-enoyl-ACP in the cytosol. 10-methyl-3-hydroxy-undecanoyl-ACP hydro-lyase (EC 4.2.1.0), encoded by peg.969.
- NADH + H+ + 10-methyl-trans-undec-2-enoyl-ACP → NAD + 10-methyl-undecanoyl-ACP in the cytosol. 10-methyl-trans-undec-2-enoyl-ACP:NAD+ oxidoreductase (A-specific) (EC 1.3.1.0), encoded by peg.76.
- H+ + Malonyl-acyl-carrierprotein- + 10-methyl-undecanoyl-ACP → CO2 + ACP + 12-methyl-3-oxo-tridecanoyl-ACP in the cytosol. 10-methyl-undecanoyl-ACP:malonyl-[acyl-carrier-protein] C-acyltransferase (decarboxylating) (EC 2.3.1.0), encoded by peg.1071 and peg.878.
- NADPH + H+ + 12-methyl-3-oxo-tridecanoyl-ACP ⇌ NADP + 12-methyl-3-hydroxy-tridecanoyl-ACP in the cytosol. 12-methyl-3-oxo-tridecanoyl-ACP:NADP+ oxidoreductase (EC 1.1.1.0), encoded by peg.579.
- 12-methyl-3-hydroxy-tridecanoyl-ACP ⇌ H2O + 12-methyl-trans-tridec-2-enoyl-ACP in the cytosol. 12-methyl-3-hydroxy-tridecanoyl-ACP hydro-lyase (EC 4.2.1.0), encoded by peg.969.
- NADH + H+ + 12-methyl-trans-tridec-2-enoyl-ACP → NAD + 12-methyl-tridecanoyl-ACP in the cytosol. 12-methyl-trans-tridec-2-enoyl-ACP:NAD+ oxidoreductase (A-specific) (EC 1.3.1.0), encoded by peg.76.
- H+ + Malonyl-acyl-carrierprotein- + 12-methyl-tridecanoyl-ACP → CO2 + ACP + 14-methyl-3-oxo-pentadecanoyl-ACP in the cytosol. 12-methyl-tridecanoyl-ACP:malonyl-[acyl-carrier-protein] C-acyltransferase (decarboxylating) (EC 2.3.1.0), encoded by peg.1071 and peg.878.
- NADPH + H+ + 14-methyl-3-oxo-pentadecanoyl-ACP ⇌ NADP + 14-methyl-3-hydroxy-pentadecanoyl-ACP in the cytosol. 14-methyl-3-oxo-pentadecanoyl-ACP:NADP+ oxidoreductase (EC 1.1.1.0), encoded by peg.579.
- 14-methyl-3-hydroxy-pentadecanoyl-ACP ⇌ H2O + 14-methyl-trans-pentadec-2-enoyl-ACP in the cytosol. 14-methyl-3-hydroxy-pentadecanoyl-ACP hydro-lyase (EC 4.2.1.0), encoded by peg.969.
- NADH + H+ + 14-methyl-trans-pentadec-2-enoyl-ACP → NAD + 14-methyl-pentadecanoyl-ACP in the cytosol. 14-methyl-trans-pentadec-2-enoyl-ACP:NAD+ oxidoreductase (A-specific) (EC 1.3.1.0), encoded by peg.76.
- NADPH + H+ + 4-methyl-3-oxo-hexanoyl-ACP ⇌ NADP + 4-methyl-3-hydroxy-hexanoyl-ACP in the cytosol. 4-methyl-3-oxo-hexanoyl-ACP:NADP+ oxidoreductase (EC 1.1.1.0), encoded by peg.579.
- 4-methyl-3-hydroxy-hexanoyl-ACP ⇌ H2O + 4-methyl-trans-hex-2-enoyl-ACP in the cytosol. 4-methyl-3-hydroxy-hexanoyl-ACP hydro-lyase (EC 4.2.1.0), encoded by peg.969.
- NADH + H+ + 4-methyl-trans-hex-2-enoyl-ACP → NAD + 4-methyl-hexanoyl-ACP in the cytosol. 4-methyl-trans-hex-2-enoyl-ACP:NAD+ oxidoreductase (A-specific) (EC 1.3.1.0), encoded by peg.76.
- H+ + Malonyl-acyl-carrierprotein- + 4-methyl-hexanoyl-ACP → CO2 + ACP + 6-methyl-3-oxo-octanoyl-ACP in the cytosol. 4-methyl-hexanoyl-ACP:malonyl-[acyl-carrier-protein] C-acyltransferase (decarboxylating) (EC 2.3.1.0), encoded by peg.1071 and peg.878.
- NADPH + H+ + 6-methyl-3-oxo-octanoyl-ACP ⇌ NADP + 6-methyl-3-hydroxy-octanoyl-ACP in the cytosol. 6-methyl-3-oxo-octanoyl-ACP:NADP+ oxidoreductase (EC 1.1.1.0), encoded by peg.579.
- 6-methyl-3-hydroxy-octanoyl-ACP ⇌ H2O + 6-methyl-trans-oct-2-enoyl-ACP in the cytosol. 6-methyl-3-hydroxy-octanoyl-ACP hydro-lyase (EC 4.2.1.0), encoded by peg.969.
- NADH + H+ + 6-methyl-trans-oct-2-enoyl-ACP → NAD + 6-methyl-octanoyl-ACP in the cytosol. 6-methyl-trans-oct-2-enoyl-ACP:NAD+ oxidoreductase (A-specific) (EC 1.3.1.0), encoded by peg.76.
- H+ + Malonyl-acyl-carrierprotein- + 6-methyl-octanoyl-ACP → CO2 + ACP + 8-methyl-3-oxo-decanoyl-ACP in the cytosol. 6-methyl-octanoyl-ACP:malonyl-[acyl-carrier-protein] C-acyltransferase (decarboxylating) (EC 2.3.1.0), encoded by peg.1071 and peg.878.
- NADPH + H+ + 8-methyl-3-oxo-decanoyl-ACP ⇌ NADP + 8-methyl-3-hydroxy-decanoyl-ACP in the cytosol. 8-methyl-3-oxo-decanoyl-ACP:NADP+ oxidoreductase (EC 1.1.1.0), encoded by peg.579.
- 8-methyl-3-hydroxy-decanoyl-ACP ⇌ H2O + 8-methyl-trans-dec-2-enoyl-ACP in the cytosol. 8-methyl-3-hydroxy-decanoyl-ACP hydro-lyase (EC 4.2.1.0), encoded by peg.969.
- NADH + H+ + 8-methyl-trans-dec-2-enoyl-ACP → NAD + 8-methyl-decanoyl-ACP in the cytosol. 8-methyl-trans-dec-2-enoyl-ACP:NAD+ oxidoreductase (A-specific) (EC 1.3.1.0), encoded by peg.76.
- H+ + Malonyl-acyl-carrierprotein- + 8-methyl-decanoyl-ACP → CO2 + ACP + 10-methyl-3-oxo-dodecanoyl-ACP in the cytosol. 8-methyl-decanoyl-ACP:malonyl-[acyl-carrier-protein] C-acyltransferase (decarboxylating) (EC 2.3.1.0), encoded by peg.1071 and peg.878.
- NADPH + H+ + 10-methyl-3-oxo-dodecanoyl-ACP ⇌ NADP + 10-methyl-3-hydroxy-dodecanoyl-ACP in the cytosol. 10-methyl-3-oxo-dodecanoyl-ACP:NADP+ oxidoreductase (EC 1.1.1.0), encoded by peg.579.
- 10-methyl-3-hydroxy-dodecanoyl-ACP ⇌ H2O + 10-methyl-trans-dodec-2-enoyl-ACP in the cytosol. 10-methyl-3-hydroxy-dodecanoyl-ACP hydro-lyase (EC 4.2.1.0), encoded by peg.969.
- NADH + H+ + 10-methyl-trans-dodec-2-enoyl-ACP → NAD + 10-methyl-dodecanoyl-ACP in the cytosol. 10-methyl-trans-dodec-2-enoyl-ACP:NAD+ oxidoreductase (A-specific) (EC 1.3.1.0), encoded by peg.76.
- H+ + Malonyl-acyl-carrierprotein- + 10-methyl-dodecanoyl-ACP → CO2 + ACP + 12-methyl-3-oxo-tetra-decanoyl-ACP in the cytosol. 10-methyl-dodecanoyl-ACP:malonyl-[acyl-carrier-protein] C-acyltransferase (decarboxylating) (EC 2.3.1.0), encoded by peg.1071 and peg.878.
- NADPH + H+ + 12-methyl-3-oxo-tetra-decanoyl-ACP ⇌ NADP + 12-methyl-3-hydroxy-tetra-decanoyl-ACP in the cytosol. 12-methyl-3-oxo-tetra-decanoyl-ACP:NADP+ oxidoreductase (EC 1.1.1.0), encoded by peg.579.
- 12-methyl-3-hydroxy-tetra-decanoyl-ACP ⇌ H2O + 12-methyl-trans-tetra-dec-2-enoyl-ACP in the cytosol. 12-methyl-3-hydroxy-tetra-decanoyl-ACP hydro-lyase (EC 4.2.1.0), encoded by peg.969.
- NADH + H+ + 12-methyl-trans-tetra-dec-2-enoyl-ACP → NAD + 12-methyl-tetra-decanoyl-ACP in the cytosol. 12-methyl-trans-tetra-dec-2-enoyl-ACP:NAD+ oxidoreductase (A-specific) (EC 1.3.1.0), encoded by peg.76.
- H+ + Malonyl-acyl-carrierprotein- + 12-methyl-tetra-decanoyl-ACP → CO2 + ACP + 14-methyl-3-oxo-hexa-decanoyl-ACP in the cytosol. 12-methyl-tetra-decanoyl-ACP:malonyl-[acyl-carrier-protein] C-acyltransferase (decarboxylating) (EC 2.3.1.0), encoded by peg.1071 and peg.878.
- NADPH + H+ + 14-methyl-3-oxo-hexa-decanoyl-ACP ⇌ NADP + 14-methyl-3-hydroxy-hexa-decanoyl-ACP in the cytosol. 14-methyl-3-oxo-hexa-decanoyl-ACP:NADP+ oxidoreductase (EC 1.1.1.0), encoded by peg.579.
- 14-methyl-3-hydroxy-hexa-decanoyl-ACP ⇌ H2O + 14-methyl-trans-hexa-dec-2-enoyl-ACP in the cytosol. 14-methyl-3-hydroxy-hexa-decanoyl-ACP hydro-lyase (EC 4.2.1.0), encoded by peg.969.
- NADH + H+ + 14-methyl-trans-hexa-dec-2-enoyl-ACP → NAD + 14-methyl-hexa-decanoyl-ACP in the cytosol. 14-methyl-trans-hexa-dec-2-enoyl-ACP:NAD+ oxidoreductase (A-specific) (EC 1.3.1.0), encoded by peg.76.
- NAD + CoA + 4MOP ⇌ NADH + CO2 + Isovaleryl-CoA in the cytosol. 4-Methyl-2-oxopentanoate:NAD+ oxidoreductase (EC 1.2.1.25), encoded by GAP FILLING.
- L-Glutamate5-semialdehyde → H2O + H+ + 1-Pyrroline-5-carboxylate in the cytosol. L-glutamate 5-semialdehyde dehydratase (spontaneous), spontaneous (no gene).
- H2O + H+ + met-L-ala-L ⇌ L-Alanine + L-Methionine in the cytosol. aminopeptidase, encoded by peg.149 or peg.49.
- H2O + ala-L-Thr-L ⇌ L-Alanine + L-Threonine in the cytosol. aminopeptidase (EC 3.4.11.2), encoded by peg.149 or peg.49.
- H2O + Ala-Gln ⇌ L-Alanine + L-Glutamine in the cytosol. aminopeptidase (EC 3.4.11.2), encoded by peg.149 or peg.49.
- H2O + L-alanylglycine ⇌ Glycine + L-Alanine in the cytosol. aminopeptidase (EC 3.4.13.18), encoded by peg.149 or peg.49.
- H2O + Gly-Tyr ⇌ Glycine + L-Tyrosine in the cytosol. Gly-Try aminopeptidase (EC 3.4.11.2), encoded by peg.149 or peg.49.
- H2O + Gly-Phe ⇌ Glycine + L-Phenylalanine in the cytosol. Gly-Phe aminopeptidase (EC 3.4.11.2), encoded by peg.149 or peg.49.
- H2O + gly-asp-L ⇌ Glycine + L-Aspartate in the cytosol. aminopeptidase (EC 3.4.11.2), encoded by peg.149 or peg.49.
- H2O + Cys-Gly ⇌ Glycine + L-Cysteine in the cytosol. membrane alanyl aminopeptidase (EC 3.4.11.2), encoded by peg.149 or peg.49.
- H2O + Gly-Gln ⇌ Glycine + L-Glutamine in the cytosol. aminopeptidase (EC 3.4.13.18), encoded by peg.149 or peg.49.
- H2O + Gly-Leu ⇌ Glycine + L-Leucine in the cytosol. Gly-Leu aminopeptidase (EC 3.4.11.2), encoded by peg.149 or peg.49.
- H2O + gly-asn-L ⇌ Glycine + L-Asparagine in the cytosol. aminopeptidase (EC 3.4.11.2), encoded by peg.149 or peg.49.
- H2O + Gly-Met ⇌ Glycine + L-Methionine in the cytosol. aminopeptidase (EC 3.4.11.2), encoded by peg.149 or peg.49.
- H2O + Gly-Cys ⇌ Glycine + L-Cysteine in the cytosol. Gly-Cys aminopeptidase (EC 3.4.11.2), encoded by peg.149 or peg.49.
- L-Alanine + Glyoxalate ⇌ Pyruvate + Glycine in the cytosol. L-Alanine:glyoxylate aminotransferase (EC 2.6.1.44), encoded by GAP FILLING.
- Acetyl-CoA + Formate ⇌ CoA + Pyruvate in the cytosol. Acetyl-CoA:formate C-acetyltransferase (EC 2.3.1.54), encoded by GAP FILLING.
- ATP + Pyruvate + H2CO3 ⇌ ADP + Phosphate + Oxaloacetate + H+ in the cytosol. Pyruvate:carbon-dioxide ligase (ADP-forming) (EC 6.4.1.1), encoded by GAP FILLING.
- Pyruvate + H+ + Glyceraldehyde3-phosphate → CO2 + 1-deoxy-D-xylulose5-phosphate in the cytosol. 1-Deoxy-D-xylulose-5-phosphate pyruvate-lyase (carboxylating) (EC 2.2.1.7), encoded by GAP FILLING.
- ATP + L-Tyrosine + L-Cysteine + 1-deoxy-D-xylulose5-phosphate → H2O + CO2 + PPi + AMP + L-Alanine + 4-Methyl-5--2-phosphoethyl-thiazole + 4-Hydroxy-benzylalcohol in the cytosol. thiazole phosphate synthesis, encoded by peg.630 or peg.889.
- H2O + ala-L-asp-L ⇌ L-Alanine + L-Aspartate in the cytosol. aminopeptidase (EC 3.4.11.2), encoded by peg.149 or peg.49.
- H2O + Ala-Leu ⇌ L-Alanine + L-Leucine in the cytosol. aminopeptidase (EC 3.4.11.2), encoded by peg.149 or peg.49.
- ATP + L-Alanine + UDP-MurNAc → ADP + Phosphate + H+ + UDP-N-acetylmuramoyl-L-alanine in the cytosol. UDP-N-acetylmuramate:L-alanine ligase (ADP-forming) (EC 6.3.2.8), encoded by peg.443.
- H2O + Ala-His ⇌ L-Alanine + L-Histidine in the cytosol. aminopeptidase (EC 3.4.11.2), encoded by peg.149 or peg.49.
- L-Alanine [extracellular] + Na+ [extracellular] ⇌ L-Alanine [cytosol] + Na+ [cytosol]. Sodium-alaninie symporter, encoded by peg.934 and peg.935.
- L-Alanine ⇌ D-Alanine in the cytosol. L-Alanine racemase (EC 5.1.1.1), encoded by GAP FILLING.
- ATP + 2 D-Alanine → ADP + Phosphate + H+ + Ala-Ala in the cytosol. D-AlanineD-Alanine ligase (ADP-forming) (EC 6.3.2.4), encoded by peg.84.
- H+ [extracellular] + L-Leucine [extracellular] ⇌ H+ [cytosol] + L-Leucine [cytosol]. Branched chain amino acid:H+ symporter (Leucine), encoded by GAP FILLING.
- L-Aspartate + Carbamoylphosphate → Phosphate + 2 H+ + N-Carbamoyl-L-aspartate in the cytosol. Carbamoyl-phosphate:L-aspartate carbamoyltransferase (EC 2.1.3.2), encoded by peg.806.
- H2O + S-Dihydroorotate ⇌ H+ + N-Carbamoyl-L-aspartate in the cytosol. (S)-Dihydroorotate amidohydrolase (EC 3.5.2.3), encoded by peg.205.
- ATP + NH3 + L-Aspartate → PPi + AMP + L-Asparagine in the cytosol. L-Aspartate:ammonia ligase (AMP-forming) (EC 6.3.1.1), encoded by GAP FILLING.
- H2O + L-Cysteine → NH3 + Pyruvate + H2S in the cytosol. L-Cysteine L-homocysteine-lyase (deaminating) (EC 4.4.1.1), encoded by peg.828.
- H2S + O-Succinyl-L-homoserine ⇌ Succinate + H+ + Homocysteine in the cytosol. O-Succinyl-L-homoserine succinate-lyase (adding cysteine) (EC 2.5.1.48), encoded by GAP FILLING.
- Fumarate + Menaquinol 8 ⇌ Succinate + Menaquinone 8 in the cytosol. fumarate reductase (EC 1.3.99.1), encoded by (peg.1098 and peg.1099) or peg.391 or (peg.391 and peg.650).
- Succinate + Ubiquinone-8 ⇌ Fumarate + Ubiquinol-8 in the cytosol. succinate dehydrogenase (irreversible) (EC 1.3.99.1), encoded by (peg.1098 and peg.1099) or peg.391 or (peg.391 and peg.650).
- Fumarate + 2-Demethylmenaquinol 8 ⇌ Succinate + 2-Demethylmenaquinone 8 in the cytosol. fumarate reductase (EC 1.3.99.1), encoded by (peg.1098 and peg.1099) or peg.391 or (peg.391 and peg.650).
- Isocitrate ⇌ Succinate + Glyoxalate in the cytosol. Isocitrate glyoxylate-lyase (EC 4.1.3.1), encoded by GAP FILLING.
- S-Adenosyl-L-methionine + 2-Demethylmenaquinone 8 → S-Adenosyl-homocysteine + H+ + Menaquinone 8 in the cytosol. S-adenosylmethione:2-demethylmenaquinone methyltransferase, encoded by peg.350.
- S-Adenosyl-L-methionine + 2-Octaprenyl-3-methyl-5-hydroxy-6-methoxy-1,4-benzoquinone ⇌ S-Adenosyl-homocysteine + Ubiquinone-8 in the cytosol. 3-demethylubiquinone-9 3-o-methyltransferase (EC 2.1.1.64), encoded by peg.310.
- H2O + S-Adenosyl-homocysteine ⇌ Homocysteine + Adenosine in the cytosol. S-Adenosyl-L-homocysteine hydrolase (EC 3.3.1.1), encoded by GAP FILLING.
- Homocysteine + 5-Methyltetrahydrofolate ⇌ L-Methionine + Tetrahydrofolate in the cytosol. 5-Methyltetrahydrofolate:L-homocysteine S-methyltransferase (EC 2.1.1.13), encoded by GAP FILLING.
- ATP + Adenosine ⇌ ADP + AMP in the cytosol. ATP:adenosine 5'-phosphotransferase (EC 2.7.1.20), encoded by GAP FILLING.
- S-Dihydroorotate + Menaquinone 8 → Orotate + Menaquinol 8 in the cytosol. dihydroorotic acid (menaquinone-8) (EC 1.3.3.1), encoded by peg.1116.
- PRPP + Orotate → PPi + Orotidylic acid in the cytosol. Orotidine-5'-phosphate:pyrophosphate phosphoribosyltransferase (EC 2.4.2.10), encoded by peg.203.
- H+ + Orotidylic acid → CO2 + UMP in the cytosol. Orotidine-5'-phosphate carboxy-lyase (EC 4.1.1.23), encoded by peg.412.
- 0.5 O2 [cytosol] + 2 H+ [cytosol] + Menaquinol 8 [cytosol] → H2O [cytosol] + 2 H+ [extracellular] + Menaquinone 8 [cytosol]. cytochrome oxidase bd (menaquinol-8: 2 protons), encoded by peg.1078 or peg.1098 or peg.957.
- ATP + L-Cysteine + 4-phosphopantothenate → PPi + AMP + (R)-4'-Phosphopantothenoyl-L-cysteine in the cytosol. (R)-4'-Phosphopantothenate:L-cysteine ligase (EC 6.3.2.5), encoded by GAP FILLING.
- H+ + (R)-4'-Phosphopantothenoyl-L-cysteine → CO2 + Phosphopantetheine in the cytosol. N-[(R)-4'-Phosphopantothenoyl]-L-cysteine carboxy-lyase (EC 4.1.1.36), encoded by GAP FILLING.
- H2O + 2 ATP + L-Glutamine + H2CO3 → 2 ADP + Phosphate + L-Glutamate + H+ + Carbamoylphosphate in the cytosol. Carbon-dioxide:L-glutamine amido-ligase (ADP-forming, (EC 6.3.5.5), encoded by peg.1170 and peg.613.
- L-Glutamine + Glyceraldehyde3-phosphate + D-Ribulose5-phosphate → 3 H2O + Phosphate + Pyridoxal phosphate + L-Glutamate + 2 H+ in the cytosol. rxn05144, encoded by GAP FILLING.
- O2 + L-Phenylalanine + Tetrahydrobiopterin → H2O + L-Tyrosine + Dihydrobiopterin in the cytosol. L-Phenylalanine,tetrahydrobiopterin:oxygen oxidoreductase (EC 1.14.16.1), encoded by GAP FILLING.
- L-Phenylalanine [extracellular] + H+ [extracellular] ⇌ L-Phenylalanine [cytosol] + H+ [cytosol]. PHEt6 (EC 2.A.3.1.-), encoded by GAP FILLING.
- FADH2 + Ubiquinone-8 → FAD + Ubiquinol-8 in the cytosol. succinate dehyrdogenase, encoded by (peg.1098 and peg.1099) or (peg.391 and peg.650).
- ATP + 1,2-Diacyl-sn-glycerol ditetradec-7-enoyl ⇌ ADP + 1,2-ditetradec-7-enoyl-sn-glycerol 3-phosphate in the cytosol. diacylglycerol kinase (n-C14:1) (EC 2.7.1.107), encoded by peg.1044.
- CTP + 1,2-ditetradec-7-enoyl-sn-glycerol 3-phosphate ⇌ PPi + CDP-1,2-ditetradec-7-enoylglycerol in the cytosol. CDP-diacylglycerol synthetase (n-C14:1) (EC 2.7.7.41), encoded by peg.469.
- Glycerol-3-phosphate + CDP-1,2-ditetradec-7-enoylglycerol ⇌ CMP + Phosphatidylglycerophosphate ditetradec-7-enoyl in the cytosol. Phosphatidylglycerol synthase (n-C14:1) (EC 2.7.8.5), encoded by peg.435.
- H2O + Phosphatidylglycerophosphate ditetradec-7-enoyl → Phosphate + H+ + Phosphatidylglycerol ditetradec-7-enoyl in the cytosol. phosphatidylglycerol phosphate phosphatase (n-C14:1) (EC 3.1.3.27), encoded by peg.653.